Cardiolipin Biosynthesis CL(i-15:0/i-15:0/21:0/21:0) (SMP0566506, PW599728)

Organism: Bos taurus
Category: Metabolite Pathway / Metabolic
Propagated by homology from SMP0435903

Description:
Cardiolipin (CL) is an important component of the inner mitochondrial membrane where it constitutes about 20% of the total lipid composition. It is essential for the optimal function of numerous enzymes that are involved in mitochondrial energy metabolism (Wikipedia). Cardiolipin biosynthesis occurs mainly in the mitochondria, but there also exists an alternative synthesis route for CDP-diacylglycerol that takes place in the endoplasmic reticulum. This second route may supplement this pathway. All membrane-localized enzymes are coloured dark green in the image. First, dihydroxyacetone phosphate (or glycerone phosphate) from glycolysis is used by the cytosolic enzyme glycerol-3-phosphate dehydrogenase [NAD(+)] to synthesize sn-glycerol 3-phosphate. Second, the mitochondrial outer membrane enzyme glycerol-3-phosphate acyltransferase esterifies an acyl-group to the sn-1 position of sn-glycerol 3-phosphate to form 1-acyl-sn-glycerol 3-phosphate (lysophosphatidic acid or LPA). Third, the enzyme 1-acyl-sn-glycerol-3-phosphate acyltransferase converts LPA into phosphatidic acid (PA or 1,2-diacyl-sn-glycerol 3-phosphate) by esterifying an acyl-group to the sn-2 position of the glycerol backbone. PA is then transferred to the inner mitochondrial membrane to continue cardiolipin synthesis. Fourth, magnesium-dependent phosphatidate cytidylyltransferase catalyzes the conversion of PA into CDP-diacylglycerol. Fifth, CDP-diacylglycerol--glycerol-3-phosphate 3-phosphatidyltransferase synthesizes phosphatidylglycerophosphate (PGP). Sixth, phosphatidylglycerophosphatase and protein-tyrosine phosphatase dephosphorylates PGP to form phosphatidylglycerol (PG). Last, cardiolipin synthase catalyzes the synthesis of cardiolipin by transferring a phosphatidyl group from a second CDP-diacylglycerol to PG. It requires a divalent metal cation cofactor.

Proteins:
Glycerol-3-phosphate dehydrogenase [NAD(+)], cytoplasmic (GPD1, Q5EA88); Glycerol-3-phosphate dehydrogenase [NAD(+)], cytoplasmic (GPD1, Q2HJE6); Phosphatidate cytidylyltransferase 2 (CDS2, A0JNC1); CDP-diacylglycerol--glycerol-3-phosphate 3-phosphatidyltransferase, mitochondrial (PGS1, Q2KJ28); Glycerol-3-phosphate acyltransferase; 1-Acyl-sn-glycerol-3-phosphate acyltransferase epsilon; Phosphatidylglycerophosphatase and protein-tyrosine phosphatase 1; Cardiolipin synthase

Genes in the diagram:
GPAM, AGPAT4, PTPMT1, CRLS1

Metabolites:
CDP-DG(i-15:0/i-15:0); Coenzyme A; Cytidine monophosphate; Cytidine triphosphate; Dihydroxyacetone phosphate; Glycerol 3-phosphate; Hydrogen Ion; Isopentadecanoyl-CoA; LysoPA(i-15:0/0:0); NAD; NADH; PA(i-15:0/i-15:0); PG(16:0/16:0); Phosphate; Pyrophosphate; Water

Reactions among these elements:
1. Dihydroxyacetone phosphate + NADH => Glycerol 3-phosphate + NAD; catalysed by Glycerol-3-phosphate dehydrogenase [NAD(+)], cytoplasmic (GPD1)
2. Isopentadecanoyl-CoA + Glycerol 3-phosphate => Coenzyme A + LysoPA(i-15:0/0:0); catalysed by Glycerol-3-phosphate acyltransferase

References:
PMID 16305752, PMID 16276094, PMID 19393038